Pathway: Microbial metabolism in diverse environments - Salmonella enterica subsp. enterica serovar Dublin (part 2 of 2)
KEGG pathway sed01120
Organism: Salmonella enterica subsp. enterica serovar Dublin (Prokaryotes > Bacteria > Enterobacteria > Salmonella)
Derived from the reference map by orthology, which does not show that the pathway is active here.

## Further reactions
Succinate semialdehyde <=> Succinate. Succinate semialdehyde + NAD+ + H2O <=> Succinate + NADH + H+ (R00713, EC 1.2.1.16, 1.2.1.24). Catalysed by succinate-semialdehyde dehydrogenase / glutarate-semialdehyde dehydrogenase: SeD_A3092, SeD_A4926; succinate-semialdehyde dehydrogenase: SeD_A1811.
Succinate semialdehyde <=> Succinate. Succinate semialdehyde + NADP+ + H2O <=> Succinate + NADPH + H+ (R00714, EC 1.2.1.16, 1.2.1.79). Catalysed by succinate-semialdehyde dehydrogenase / glutarate-semialdehyde dehydrogenase: SeD_A3092, SeD_A4926; succinate-semialdehyde dehydrogenase: SeD_A1811.
L-Glutamate <=> L-Glutamine. 2 L-Glutamate + NADP+ <=> L-Glutamine + 2-Oxoglutarate + NADPH + H+ (R00114, EC 1.4.1.13). Catalysed by glutamate synthase (NADPH) small chain: gltD.
L-Glutamate <=> 2-Oxoglutarate. L-Glutamate + NAD+ + H2O <=> 2-Oxoglutarate + Ammonia + NADH + H+ (R00243, EC 1.4.1.3). Catalysed by glutamate dehydrogenase (NAD(P)+): SeD_A1524.
2-Oxoglutarate <=> Succinyl-CoA. 2-Oxoglutarate + CoA + NAD+ <=> Succinyl-CoA + CO2 + NADH + H+ (R08549, EC 1.2.1.105). Catalysed by 2-oxoglutarate dehydrogenase E1 component: sucA (SeD_A0830); dihydrolipoyl dehydrogenase: lpdA; 2-oxoglutarate dehydrogenase E2 component (dihydrolipoamide succinyltransferase): sucB (SeD_A0831).
L-Glutamate <=> L-Glutamyl-tRNA(Glu). tRNA(Glu) + L-Glutamate + ATP <=> L-Glutamyl-tRNA(Glu) + Diphosphate + AMP (R05578, EC 6.1.1.17). Catalysed by glutamyl-tRNA synthetase: gltX (SeD_A2779).
L-Glutamyl-tRNA(Glu) <=> (S)-4-Amino-5-oxopentanoate. L-Glutamyl-tRNA(Glu) + NADPH + H+ <=> (S)-4-Amino-5-oxopentanoate + tRNA(Glu) + NADP+ (R04109, EC 1.2.1.70). Catalysed by glutamyl-tRNA reductase: hemA (SeD_A1546).
(S)-4-Amino-5-oxopentanoate <=> 5-Aminolevulinate. 5-Aminolevulinate <=> (S)-4-Amino-5-oxopentanoate (R02272, EC 5.4.3.8). Catalysed by glutamate-1-semialdehyde 2,1-aminomutase: hemL (SeD_A0221).
5-Aminolevulinate <=> Porphobilinogen. 2 5-Aminolevulinate <=> Porphobilinogen + 2 H2O (R00036, EC 4.2.1.24). Catalysed by porphobilinogen synthase: hemB (SeD_A0404).
Porphobilinogen <=> Hydroxymethylbilane. 4 Porphobilinogen + H2O <=> Hydroxymethylbilane + 4 Ammonia (R00084, EC 2.5.1.61). Catalysed by hydroxymethylbilane synthase: hemC (SeD_A4327).
Hydroxymethylbilane <=> Uroporphyrinogen III. Hydroxymethylbilane <=> Uroporphyrinogen III + H2O (R03165, EC 4.2.1.75). Catalysed by uroporphyrinogen-III synthase: hemD (SeD_A4326).
Uroporphyrinogen III <=> Precorrin 2. 2 S-Adenosyl-L-methionine + Uroporphyrinogen III <=> 2 S-Adenosyl-L-homocysteine + Precorrin 2 (R03194, EC 2.1.1.107). Catalysed by uroporphyrin-III C-methyltransferase / precorrin-2 dehydrogenase / sirohydrochlorin ferrochelatase: cysG (SeD_A3846); uroporphyrin-III C-methyltransferase: SeD_A4325.
Precorrin 2 <=> Sirohydrochlorin. Precorrin 2 + NAD+ <=> Sirohydrochlorin + NADH + H+ (R03947, EC 1.3.1.76). Catalysed by uroporphyrin-III C-methyltransferase / precorrin-2 dehydrogenase / sirohydrochlorin ferrochelatase: cysG.
Isocitrate <=> Glyoxylate. Isocitrate <=> Succinate + Glyoxylate (R00479, EC 4.1.3.1). Catalysed by isocitrate/methylisocitrate lyase: aceA.
3-Phospho-D-glycerate <=> 3-Phosphonooxypyruvate. 3-Phospho-D-glycerate + NAD+ <=> 3-Phosphonooxypyruvate + NADH + H+ (R01513, EC 1.1.1.95). Catalysed by D-3-phosphoglycerate dehydrogenase / 2-oxoglutarate reductase: serA (SeD_A3402).
Glycerone phosphate <=> Methylglyoxal. Glycerone phosphate <=> Methylglyoxal + Orthophosphate (R01016, EC 4.2.3.3). Catalysed by methylglyoxal synthase: mgsA (SeD_A1151).
D-Ribose 5-phosphate <=> 5-Phospho-alpha-D-ribose 1-diphosphate. ATP + D-Ribose 5-phosphate <=> AMP + 5-Phospho-alpha-D-ribose 1-diphosphate (R01049, EC 2.7.6.1). Catalysed by ribose-phosphate pyrophosphokinase: prs (SeD_A1541).
Glutaconyl-1-CoA <=> Crotonoyl-CoA. Glutaconyl-1-CoA <=> Crotonoyl-CoA + CO2 (R03028, EC 1.3.8.6, 7.2.4.5). Catalysed by carboxybiotin decarboxylase: SeD_A0059, SeD_A0863, SeD_A3711.
L-Serine <=> O-Acetyl-L-serine. L-Serine + Acetyl-CoA <=> O-Acetyl-L-serine + CoA (R00586, EC 2.3.1.30). Catalysed by serine O-acetyltransferase: cysE (SeD_A4085).
Hydrogen sulfide + O-Acetyl-L-serine <=> Acetate + L-Cysteine. O-Acetyl-L-serine + Hydrogen sulfide <=> L-Cysteine + Acetate (R00897, EC 2.5.1.47). Catalysed by cysteine synthase: SeD_A0501, cysK (SeD_A2795).
L-Serine <=> 5,10-Methylenetetrahydromethanopterin. L-Serine + 5,6,7,8-Tetrahydromethanopterin <=> 5,10-Methylenetetrahydromethanopterin + Glycine + H2O (R09099, EC 2.1.2.1). Catalysed by glycine hydroxymethyltransferase: glyA.
2-Phospho-D-glycerate <=> 3-Phospho-D-glycerate (R01518, EC 5.4.2.11, 5.4.2.12). Catalysed by 2,3-bisphosphoglycerate-dependent phosphoglycerate mutase: gpmA (SeD_A0867); 2,3-bisphosphoglycerate-independent phosphoglycerate mutase: gpmI (SeD_A4090); 2,3-bisphosphoglycerate-dependent phosphoglycerate mutase: SeD_A4997.
alpha-D-Glucose 6-phosphate <=> beta-D-Fructose 6-phosphate (R02740, EC 5.3.1.9). Catalysed by glucose-6-phosphate isomerase: pgi.
4-Maleylacetoacetate <=> 4-Fumarylacetoacetate (R03181, EC 5.2.1.2). Catalysed by maleylacetoacetate isomerase: maiA (SeD_A2523).
2,5-Dihydroxybenzoate <=> Maleylpyruvate. 2,5-Dihydroxybenzoate + Oxygen <=> Maleylpyruvate (R02656, EC 1.13.11.4). Catalysed by gentisate 1,2-dioxygenase: gtdA (SeD_A2525).
3-Fumarylpyruvate <=> Fumarate + Pyruvate. 3-Fumarylpyruvate + H2O <=> Fumarate + Pyruvate (R01085, EC 3.7.1.20). Catalysed by fumarylpyruvate hydrolase: SeD_A2524.
4-Hydroxybenzoate <=> Phenol. 4-Hydroxybenzoate <=> Phenol + CO2 (R01238, EC 4.1.1.61). Catalysed by vanillate/4-hydroxybenzoate decarboxylase subunit C: kpdC (SeD_A3231); flavin prenyltransferase: SeD_A2707, kpdB (SeD_A3230); vanillate/4-hydroxybenzoate decarboxylase subunit D: kpdD (SeD_A3232).
Formate <=> CO2. Formate + NAD+ <=> H+ + CO2 + NADH (R00519, EC 1.17.1.9). Catalysed by formate dehydrogenase iron-sulfur subunit: fdoH (SeD_A4427); formate dehydrogenase subunit gamma: fdoI (SeD_A4426).
3-Hydroxybenzoate <=> 2,5-Dihydroxybenzoate. 3-Hydroxybenzoate + Oxygen + NADH + H+ <=> 2,5-Dihydroxybenzoate + NAD+ + H2O (R02589, EC 1.14.13.24). Catalysed by 3-hydroxybenzoate 6-monooxygenase: SeD_A2522.
S-(Hydroxymethyl)glutathione <=> S-Formylglutathione. S-(Hydroxymethyl)glutathione + NAD+ <=> S-Formylglutathione + NADH + H+ (R06983, EC 1.1.1.284). Catalysed by S-(hydroxymethyl)glutathione dehydrogenase / alcohol dehydrogenase: SeD_A1715.
S-Formylglutathione <=> Formate. S-Formylglutathione + H2O <=> Formate + Glutathione (R00527, EC 3.1.2.12). Catalysed by S-formylglutathione hydrolase: fghA (SeD_A2543).
D-Gluconic acid <=> 6-Phospho-D-gluconate. ATP + D-Gluconic acid <=> ADP + 6-Phospho-D-gluconate (R01737, EC 2.7.1.12). Catalysed by gluconokinase: aroK (SeD_A3911), aroK (SeD_A4870).
D-Gluconic acid <=> 2-Keto-D-gluconic acid. D-Gluconic acid + NADP+ <=> 2-Keto-D-gluconic acid + NADPH + H+ (R01739, EC 1.1.1.215). Catalysed by glyoxylate/hydroxypyruvate/2-ketogluconate reductase: SeD_A4029.
2-Dehydro-3-deoxy-D-gluconate <=> (4S)-4,6-Dihydroxy-2,5-dioxohexanoate. 2-Dehydro-3-deoxy-D-gluconate + NAD+ <=> (4S)-4,6-Dihydroxy-2,5-dioxohexanoate + NADH + H+ (R01542, EC 1.1.1.127). Catalysed by 2-dehydro-3-deoxy-D-gluconate 5-dehydrogenase: kduD (SeD_A3349).
L-Aspartate 4-semialdehyde <=> (2S,4S)-4-Hydroxy-2,3,4,5-tetrahydrodipicolinate. L-Aspartate 4-semialdehyde + Pyruvate <=> (2S,4S)-4-Hydroxy-2,3,4,5-tetrahydrodipicolinate + H2O (R10147, EC 4.3.3.7). Catalysed by 4-hydroxy-tetrahydrodipicolinate synthase: dapA (SeD_A2855).
2-Oxohept-3-enedioate <=> 2,4-Dihydroxyhept-2-enedioate. 2-Oxohept-3-enedioate + H2O <=> 2,4-Dihydroxyhept-2-enedioate (R04132, EC 4.2.1.-). Catalysed by 2-oxo-hept-3-ene-1,7-dioate hydratase: hpaH (SeD_A1180).
3-Hydroxypimeloyl-CoA <=> 3-Oxopimeloyl-CoA. 3-Hydroxypimeloyl-CoA + NAD+ <=> 3-Oxopimeloyl-CoA + NADH + H+ (R05305, EC 1.1.1.35). Catalysed by 3-hydroxyacyl-CoA dehydrogenase / enoyl-CoA hydratase / 3-hydroxybutyryl-CoA epimerase: fadJ; 3-hydroxyacyl-CoA dehydrogenase / enoyl-CoA hydratase / 3-hydroxybutyryl-CoA epimerase / enoyl-CoA isomerase: fadB.
3-Oxopimeloyl-CoA <=> Glutaryl-CoA. 3-Oxopimeloyl-CoA + CoA <=> Glutaryl-CoA + Acetyl-CoA (R05586, EC 2.3.1.16). Catalysed by acetyl-CoA acyltransferase: fadI, fadA.
5-Hydroxyisourate <=> 5-Hydroxy-2-oxo-4-ureido-2,5-dihydro-1H-imidazole-5-carboxylate. 5-Hydroxyisourate + H2O <=> 5-Hydroxy-2-oxo-4-ureido-2,5-dihydro-1H-imidazole-5-carboxylate (R06601, EC 3.5.2.17). Catalysed by 5-hydroxyisourate hydrolase: uraH (SeD_A1172).
(S)-Allantoin <=> Allantoate. (S)-Allantoin + H2O <=> Allantoate (R02425, EC 3.5.2.5). Catalysed by allantoinase: allB (SeD_A0571).
Ammonia <=> L-Glutamine. ATP + L-Glutamate + Ammonia <=> ADP + Orthophosphate + L-Glutamine (R00253, EC 6.3.1.2). Catalysed by glutamine synthetase: glnA (SeD_A4396).
(S)-Ureidoglycolate <=> Oxalureate. (S)-Ureidoglycolate + NAD+ <=> Oxalureate + NADH + H+ (R02935, EC 1.1.1.350). Catalysed by ureidoglycolate dehydrogenase (NAD+): allD (SeD_A0576).
(S)-Ureidoglycolate <=> Oxalureate. (S)-Ureidoglycolate + NADP+ <=> Oxalureate + NADPH + H+ (R02936, EC 1.1.1.154). Catalysed by ureidoglycolate dehydrogenase (NAD+): allD.
Allantoate <=> (S)-Ureidoglycine. Allantoate + H2O <=> (S)-Ureidoglycine + Ammonia + CO2 (R02423, EC 3.5.3.9). Catalysed by allantoate deiminase: allC (SeD_A0575).
(S)-Ureidoglycine <=> (S)-Ureidoglycolate. (S)-Ureidoglycine + H2O <=> (S)-Ureidoglycolate + Ammonia (R05554, EC 3.5.3.26). Catalysed by (S)-ureidoglycine aminohydrolase: SeD_A0574.
Dimethyl sulfide <=> Dimethyl sulfoxide. Dimethyl sulfide + Menaquinone + H2O <=> Dimethyl sulfoxide + Menaquinol (R09501, EC 1.8.5.3). Catalysed by anaerobic dimethyl sulfoxide reductase subunit A: SeD_A1029, SeD_A4700; anaerobic dimethyl sulfoxide reductase subunit B: dmsB_1 (SeD_A1030), dmsB_1 (SeD_A1842), dmsB (SeD_A4701); anaerobic dimethyl sulfoxide reductase subunit C: dmsC1 (SeD_A1031), dmsC (SeD_A4702).
3'-Phosphoadenylyl sulfate <=> Adenylyl sulfate. 3'-Phosphoadenylyl sulfate + H2O <=> Adenylyl sulfate + Orthophosphate (R00508, EC 3.1.3.7). Catalysed by 3'(2'), 5'-bisphosphate nucleotidase: cysQ (SeD_A4802).
O-Succinyl-L-homoserine + Hydrogen sulfide <=> L-Homocysteine + Succinate (R01288, EC 2.5.1.48). Catalysed by cystathionine gamma-synthase: metB (SeD_A4501).
Hydrogen sulfide <=> Sulfite. Sulfite + 3 NADH + 3 H+ <=> Hydrogen sulfide + 3 NAD+ + 3 H2O (R10146). Catalysed by anaerobic sulfite reductase subunit C: asrC; anaerobic sulfite reductase subunit A: asrA; anaerobic sulfite reductase subunit B: asrB.
Thiosulfate <=> Sulfite. Thiosulfate + Cyanide ion <=> Sulfite + Thiocyanate (R01931, EC 2.8.1.1). Catalysed by thiosulfate/3-mercaptopyruvate sulfurtransferase: SeD_A2904; thiosulfate sulfurtransferase: SeD_A3895; thiosulfate sulfurtransferase: SeD_A1646.
Thiosulfate <=> Hydrogen sulfide. Thiosulfate + Menaquinol <=> Sulfite + Hydrogen sulfide + Menaquinone (R10149, EC 1.8.5.5). Catalysed by thiosulfate reductase / polysulfide reductase chain A: phsA (SeD_A2401); thiosulfate reductase electron transport protein: SeD_A2400; thiosulfate reductase cytochrome b subunit: SeD_A2399.
Thiosulfate <=> Tetrathionate. Tetrathionate + 2 e- <=> 2 Thiosulfate (R10150). Catalysed by tetrathionate reductase subunit A: SeD_A1959; tetrathionate reductase subunit B: SeD_A1957; tetrathionate reductase subunit C: SeD_A1958.
Carbamoyl phosphate <=> Ammonia + CO2. ATP + Ammonia + HCO3- <=> ADP + Carbamoyl phosphate + H2O (R00150, EC 2.7.2.2). Catalysed by carbamate kinase: arcC (SeD_A0580), arcC (SeD_A4849).
D-Glucose 1-phosphate <=> UDP-glucose. UTP + D-Glucose 1-phosphate <=> Diphosphate + UDP-glucose (R00289, EC 2.7.7.9). Catalysed by UTP--glucose-1-phosphate uridylyltransferase: galU (SeD_A1576), galF (SeD_A2438).
UDP-glucose <=> UDP-glucuronate. UDP-glucose + H2O + 2 NAD+ <=> UDP-glucuronate + 2 NADH + 2 H+ (R00286, EC 1.1.1.22). Catalysed by UDPglucose 6-dehydrogenase: SeD_A2418.
O-Phospho-L-serine <=> L-Serine. O-Phospho-L-serine + H2O <=> L-Serine + Orthophosphate (R00582, EC 3.1.3.3). Catalysed by phosphoserine phosphatase: serB (SeD_A4990).
(R)-Lactate <=> Pyruvate. (R)-Lactate + NAD+ <=> Pyruvate + NADH + H+ (R00704, EC 1.1.1.28). Catalysed by D-lactate dehydrogenase (quinone): SeD_A2513; D-lactate dehydrogenase: SeD_A1692.
Ethanol <=> Acetaldehyde. Ethanol + NADP+ <=> Acetaldehyde + NADPH + H+ (R00746, EC 1.1.1.2). Catalysed by alcohol/geraniol dehydrogenase (NADP+): SeD_A4871.
Ethanol <=> Acetaldehyde. Ethanol + NAD+ <=> Acetaldehyde + NADH + H+ (R00754, EC 1.1.1.1). Catalysed by alcohol dehydrogenase: fucO (SeD_A4439); S-(hydroxymethyl)glutathione dehydrogenase / alcohol dehydrogenase: SeD_A1715; alcohol dehydrogenase: SeD_A2828; acetaldehyde dehydrogenase / alcohol dehydrogenase: adhE; alcohol dehydrogenase, propanol-preferring: SeD_A1776.
D-Fructose 1-phosphate <=> Glycerone phosphate. D-Fructose 1-phosphate <=> Glycerone phosphate + D-Glyceraldehyde (R02568, EC 4.1.2.13). Catalysed by fructose-bisphosphate aldolase, class II: fbaA.
D-Glucose 1-phosphate <=> alpha-D-Glucose. D-Glucose 1-phosphate + H2O <=> alpha-D-Glucose + Orthophosphate (R00947, EC 3.1.3.10). Catalysed by glucose-1-phosphatase: SeD_A1192; glucose-1-phosphatase: yihX (SeD_A4415).
alpha-D-Glucose <=> beta-D-Glucose (R01602, EC 5.1.3.3). Catalysed by aldose 1-epimerase: galM (SeD_A0868).
beta-D-Glucose <=> beta-D-Glucose 6-phosphate. ATP + beta-D-Glucose <=> ADP + beta-D-Glucose 6-phosphate (R01600, EC 2.7.1.2). Catalysed by glucokinase: glk (SeD_A2765).
alpha-D-Glucose <=> alpha-D-Glucose 6-phosphate. ATP + alpha-D-Glucose <=> ADP + alpha-D-Glucose 6-phosphate (R01786, EC 2.7.1.2). Catalysed by glucokinase: glk.
D-Glucose 1-phosphate <=> alpha-D-Glucose 6-phosphate (R00959, EC 5.4.2.2). Catalysed by phosphoglucomutase: pgm (SeD_A0806).
Butanal <=> Butanoyl-CoA. Butanal + CoA + NAD+ <=> Butanoyl-CoA + NADH + H+ (R01172, EC 1.2.1.10). Catalysed by acetaldehyde dehydrogenase / alcohol dehydrogenase: adhE.
Benzoyl phosphate <=> Benzoate. Benzoyl phosphate + H2O <=> Benzoate + Orthophosphate (R01421, EC 3.6.1.7). Catalysed by acylphosphatase: SeD_A1158.
D-Glucuronate <=> D-Fructuronate (R01482, EC 5.3.1.12). Catalysed by glucuronate isomerase: uxaC.
Pyridoxamine <=> Pyridoxal. Pyridoxamine + H2O + Oxygen <=> Pyridoxal + Ammonia + Hydrogen peroxide (R01710, EC 1.4.3.5). Catalysed by pyridoxamine 5'-phosphate oxidase: pdxH (SeD_A1895).
Pyridoxine <=> Pyridoxal. Pyridoxine + Oxygen <=> Pyridoxal + Hydrogen peroxide (R01711, EC 1.4.3.5). Catalysed by pyridoxamine 5'-phosphate oxidase: pdxH.
L-Homoserine <=> O-Phospho-L-homoserine. ATP + L-Homoserine <=> ADP + O-Phospho-L-homoserine (R01771, EC 2.7.1.39). Catalysed by homoserine kinase: thrB (SeD_A0003).
O-Phospho-L-homoserine <=> L-Threonine. O-Phospho-L-homoserine + H2O <=> L-Threonine + Orthophosphate (R01466, EC 4.2.3.1). Catalysed by threonine synthase: thrC (SeD_A0004).
L-Threonine <=> Glycine. L-Threonine <=> Glycine + Acetaldehyde (R00751, EC 4.1.2.48). Catalysed by threonine aldolase: ltaE (SeD_A1001).
L-Homoserine <=> L-Aspartate 4-semialdehyde. L-Homoserine + NAD+ <=> L-Aspartate 4-semialdehyde + NADH + H+ (R01773, EC 1.1.1.3). Catalysed by bifunctional aspartokinase / homoserine dehydrogenase 1: thrA; bifunctional aspartokinase / homoserine dehydrogenase 2: metL.
L-Homoserine <=> L-Aspartate 4-semialdehyde. L-Homoserine + NADP+ <=> L-Aspartate 4-semialdehyde + NADPH + H+ (R01775, EC 1.1.1.3). Catalysed by bifunctional aspartokinase / homoserine dehydrogenase 1: thrA; bifunctional aspartokinase / homoserine dehydrogenase 2: metL.
L-Homoserine <=> O-Succinyl-L-homoserine. Succinyl-CoA + L-Homoserine <=> CoA + O-Succinyl-L-homoserine (R01777, EC 2.3.1.46). Catalysed by homoserine O-succinyltransferase/O-acetyltransferase: metA (SeD_A4591).
Pectin <=> Pectate. Pectin + n H2O <=> n Methanol + Pectate (R02362, EC 3.1.1.11). Catalysed by pectinesterase: SeD_A0881.
L-Rhamnose <=> L-Rhamnulose (R02437, EC 5.3.1.14). Catalysed by L-rhamnose isomerase: rhaA (SeD_A4441).
L-Rhamnulose <=> L-Rhamnulose 1-phosphate. ATP + L-Rhamnulose <=> ADP + L-Rhamnulose 1-phosphate (R03014, EC 2.7.1.5). Catalysed by rhamnulokinase: rhaB (SeD_A4442).
L-Rhamnulose 1-phosphate <=> (S)-Lactaldehyde + Glycerone phosphate. L-Rhamnulose 1-phosphate <=> Glycerone phosphate + (S)-Lactaldehyde (R02263, EC 4.1.2.19). Catalysed by rhamnulose-1-phosphate aldolase: rhaD (SeD_A4440).
L-Rhamnonate <=> 2-Dehydro-3-deoxy-L-rhamnonate. L-Rhamnonate <=> 2-Dehydro-3-deoxy-L-rhamnonate + H2O (R03774, EC 4.2.1.90). Catalysed by L-rhamnonate dehydratase: SeD_A2635.
2-Dehydro-3-deoxy-L-rhamnonate <=> (S)-Lactaldehyde. 2-Dehydro-3-deoxy-L-rhamnonate <=> (S)-Lactaldehyde + Pyruvate (R02261, EC 4.1.2.53). Catalysed by 2-dehydro-3-deoxy-L-rhamnonate aldolase: SeD_A2633.
D-Mannonate <=> D-Fructuronate. D-Mannonate + NAD+ <=> D-Fructuronate + NADH + H+ (R02454, EC 1.1.1.57). Catalysed by fructuronate reductase: SeD_A1830, SeD_A3481.
Trimethylamine N-oxide <=> Trimethylamine. Trimethylamine + 2 Ferricytochrome c + H2O <=> Trimethylamine N-oxide + 2 Ferrocytochrome c + 2 H+ (R02560, EC 1.7.2.3). Catalysed by trimethylamine-N-oxide reductase (cytochrome c): torA (SeD_A4212).
4-Hydroxyphenylacetate <=> 3,4-Dihydroxyphenylacetate. 4-Hydroxyphenylacetate + Oxygen + NADH + H+ <=> 3,4-Dihydroxyphenylacetate + NAD+ + H2O (R02698, EC 1.14.14.9). Catalysed by 4-hydroxyphenylacetate 3-monooxygenase: hpaB (SeD_A1174); flavin reductase (NADH): hpaC (SeD_A1173).
N-Succinyl-LL-2,6-diaminoheptanedioate <=> LL-2,6-Diaminoheptanedioate. N-Succinyl-LL-2,6-diaminoheptanedioate + H2O <=> Succinate + LL-2,6-Diaminoheptanedioate (R02734, EC 3.5.1.18). Catalysed by succinyl-diaminopimelate desuccinylase: dapE (SeD_A2849).
LL-2,6-Diaminoheptanedioate <=> meso-2,6-Diaminoheptanedioate (R02735, EC 5.1.1.7). Catalysed by diaminopimelate epimerase: dapF (SeD_A4334).
meso-2,6-Diaminoheptanedioate <=> L-Lysine. meso-2,6-Diaminoheptanedioate <=> L-Lysine + CO2 (R00451, EC 4.1.1.20). Catalysed by diaminopimelate decarboxylase: lysA (SeD_A3345).
Oxamate + Carbamoyl phosphate <=> Oxalureate. Carbamoyl phosphate + Oxamate <=> Orthophosphate + Oxalureate (R02937, EC 2.1.3.5). Catalysed by oxamate carbamoyltransferase subunit AllF: SeD_A0577; oxamate carbamoyltransferase subunit AllG: SeD_A0578; oxamate carbamoyltransferase subunit AllH: SeD_A0579.
L-Fucose <=> L-Fuculose (R03163, EC 5.3.1.25, 5.3.1.3). Catalysed by L-fucose/D-arabinose isomerase: fucI (SeD_A3301).
L-Fuculose <=> L-Fuculose 1-phosphate. ATP + L-Fuculose <=> ADP + L-Fuculose 1-phosphate (R03241, EC 2.7.1.51). Catalysed by L-fuculokinase: fucK (SeD_A3302).
L-Fuculose 1-phosphate <=> (S)-Lactaldehyde + Glycerone phosphate. L-Fuculose 1-phosphate <=> Glycerone phosphate + (S)-Lactaldehyde (R02262, EC 4.1.2.17). Catalysed by L-fuculose-phosphate aldolase: fucA (SeD_A3297).
D-Fructose <=> D-Fructose 1-phosphate. Protein N(pi)-phospho-L-histidine + D-Fructose <=> Protein histidine + D-Fructose 1-phosphate (R03232, EC 2.7.1.202). Catalysed by fructose PTS system EIIBC or EIIC component: SeD_A2554.
Geraniol <=> Geranial. Geraniol + NADP+ <=> Geranial + NADPH + H+ (R03581, EC 1.1.1.183). Catalysed by alcohol/geraniol dehydrogenase (NADP+): SeD_A4871.
7-Methyl-3-oxo-6-octenoyl-CoA <=> 5-Methylhex-4-enoyl-CoA + Acetyl-CoA. 7-Methyl-3-oxo-6-octenoyl-CoA + CoA <=> 5-Methylhex-4-enoyl-CoA + Acetyl-CoA (R08091, EC 2.3.1.16). Catalysed by acetyl-CoA acyltransferase: fadI, fadA.
(2E)-5-Methylhexa-2,4-dienoyl-CoA <=> 3-Hydroxy-5-methylhex-4-enoyl-CoA. (2E)-5-Methylhexa-2,4-dienoyl-CoA + H2O <=> 3-Hydroxy-5-methylhex-4-enoyl-CoA (R08093, EC 4.2.1.17). Catalysed by 3-hydroxyacyl-CoA dehydrogenase / enoyl-CoA hydratase / 3-hydroxybutyryl-CoA epimerase: fadJ; 3-hydroxyacyl-CoA dehydrogenase / enoyl-CoA hydratase / 3-hydroxybutyryl-CoA epimerase / enoyl-CoA isomerase: fadB.
3-Hydroxy-5-methylhex-4-enoyl-CoA <=> 5-Methyl-3-oxo-4-hexenoyl-CoA. 3-Hydroxy-5-methylhex-4-enoyl-CoA + NAD+ <=> 5-Methyl-3-oxo-4-hexenoyl-CoA + NADH + H+ (R08094, EC 1.1.1.35). Catalysed by 3-hydroxyacyl-CoA dehydrogenase / enoyl-CoA hydratase / 3-hydroxybutyryl-CoA epimerase: fadJ; 3-hydroxyacyl-CoA dehydrogenase / enoyl-CoA hydratase / 3-hydroxybutyryl-CoA epimerase / enoyl-CoA isomerase: fadB.
5-Methyl-3-oxo-4-hexenoyl-CoA <=> 3-Methylcrotonyl-CoA. 5-Methyl-3-oxo-4-hexenoyl-CoA + CoA <=> 3-Methylcrotonyl-CoA + Acetyl-CoA (R08095, EC 2.3.1.16). Catalysed by acetyl-CoA acyltransferase: fadI, fadA.
2-Aminoethylphosphonate <=> Phosphonoacetaldehyde. 2-Aminoethylphosphonate + Pyruvate <=> Phosphonoacetaldehyde + L-Alanine (R04152, EC 2.6.1.37). Catalysed by 2-aminoethylphosphonate-pyruvate transaminase: phnW (SeD_A0472).
O-Phospho-L-serine <=> 3-Phosphonooxypyruvate. O-Phospho-L-serine + 2-Oxoglutarate <=> 3-Phosphonooxypyruvate + L-Glutamate (R04173, EC 2.6.1.52). Catalysed by phosphoserine aminotransferase: serC (SeD_A1041).
2,3,4,5-Tetrahydrodipicolinate <=> (2S,4S)-4-Hydroxy-2,3,4,5-tetrahydrodipicolinate. 2,3,4,5-Tetrahydrodipicolinate + NAD+ + H2O <=> (2S,4S)-4-Hydroxy-2,3,4,5-tetrahydrodipicolinate + NADH + H+ (R04198, EC 1.17.1.8). Catalysed by 4-hydroxy-tetrahydrodipicolinate reductase: dapB (SeD_A0069).
2,3,4,5-Tetrahydrodipicolinate <=> (2S,4S)-4-Hydroxy-2,3,4,5-tetrahydrodipicolinate. 2,3,4,5-Tetrahydrodipicolinate + NADP+ + H2O <=> (2S,4S)-4-Hydroxy-2,3,4,5-tetrahydrodipicolinate + NADPH + H+ (R04199, EC 1.17.1.8). Catalysed by 4-hydroxy-tetrahydrodipicolinate reductase: dapB.
2,3,4,5-Tetrahydrodipicolinate <=> N-Succinyl-2-L-amino-6-oxoheptanedioate. Succinyl-CoA + 2,3,4,5-Tetrahydrodipicolinate + H2O <=> CoA + N-Succinyl-2-L-amino-6-oxoheptanedioate (R04365, EC 2.3.1.117). Catalysed by 2,3,4,5-tetrahydropyridine-2,6-dicarboxylate N-succinyltransferase: dapD (SeD_A0234).
N-Succinyl-LL-2,6-diaminoheptanedioate <=> N-Succinyl-2-L-amino-6-oxoheptanedioate. N-Succinyl-LL-2,6-diaminoheptanedioate + 2-Oxoglutarate <=> N-Succinyl-2-L-amino-6-oxoheptanedioate + L-Glutamate (R04475, EC 2.6.1.17). Catalysed by acetylornithine/N-succinyldiaminopimelate aminotransferase: SeD_A3836.
Chloroacetic acid <=> Glycolate. Chloroacetic acid + H2O <=> Glycolate + Hydrochloric acid (R05287, EC 3.8.1.3). Catalysed by haloacetate dehalogenase: SeD_A0364.
trans-3-Chloro-2-propene-1-ol <=> trans-3-Chloroallyl aldehyde. trans-3-Chloro-2-propene-1-ol + NAD+ <=> trans-3-Chloroallyl aldehyde + NADH + H+ (R05233, EC 1.1.1.1). Catalysed by alcohol dehydrogenase: fucO; S-(hydroxymethyl)glutathione dehydrogenase / alcohol dehydrogenase: SeD_A1715; acetaldehyde dehydrogenase / alcohol dehydrogenase: adhE; alcohol dehydrogenase, propanol-preferring: SeD_A1776.
cis-3-Chloro-2-propene-1-ol <=> cis-3-Chloroallyl aldehyde. cis-3-Chloro-2-propene-1-ol + NAD+ <=> cis-3-Chloroallyl aldehyde + NADH + H+ (R05234, EC 1.1.1.1). Catalysed by alcohol dehydrogenase: fucO; S-(hydroxymethyl)glutathione dehydrogenase / alcohol dehydrogenase: SeD_A1715; acetaldehyde dehydrogenase / alcohol dehydrogenase: adhE; alcohol dehydrogenase, propanol-preferring: SeD_A1776.
Phenylacetaldehyde <=> Phenylacetic acid. Phenylacetaldehyde + NAD+ + H2O <=> Phenylacetic acid + NADH + H+ (R02536, EC 1.2.1.39). Catalysed by phenylacetaldehyde dehydrogenase: SeD_A3474.
Benzoylacetyl-CoA <=> Benzoyl-CoA. Benzoylacetyl-CoA + CoA <=> Benzoyl-CoA + Acetyl-CoA (R05506, EC 2.3.1.16). Catalysed by acetyl-CoA acyltransferase: fadI, fadA.
D-Mannonate <=> 2-Dehydro-3-deoxy-D-gluconate. D-Mannonate <=> 2-Dehydro-3-deoxy-D-gluconate + H2O (R05606, EC 4.2.1.8). Catalysed by mannonate dehydratase: uxuA (SeD_A3480); mannonate dehydratase: SeD_A1834.
1-Hydroxymethylnaphthalene <=> 1-Naphthaldehyde. 1-Hydroxymethylnaphthalene + NAD+ <=> 1-Naphthaldehyde + NADH + H+ (R06917, EC 1.1.1.1). Catalysed by alcohol dehydrogenase: fucO; S-(hydroxymethyl)glutathione dehydrogenase / alcohol dehydrogenase: SeD_A1715; acetaldehyde dehydrogenase / alcohol dehydrogenase: adhE; alcohol dehydrogenase, propanol-preferring: SeD_A1776.
(2-Naphthyl)methanol <=> 2-Naphthaldehyde. (2-Naphthyl)methanol + NAD+ <=> 2-Naphthaldehyde + NADH + H+ (R06927, EC 1.1.1.1). Catalysed by alcohol dehydrogenase: fucO; S-(hydroxymethyl)glutathione dehydrogenase / alcohol dehydrogenase: SeD_A1715; acetaldehyde dehydrogenase / alcohol dehydrogenase: adhE; alcohol dehydrogenase, propanol-preferring: SeD_A1776.
3-Hydroxy-5-oxohexanoate <=> 3-Hydroxy-5-oxohexanoyl-CoA. 3-Hydroxy-5-oxohexanoate + Acetyl-CoA <=> 3-Hydroxy-5-oxohexanoyl-CoA + Acetate (R07832, EC 2.8.3.8). Catalysed by acetate CoA-transferase: SeD_A1986.
Trinitrotoluene <=> 4-Hydroxylamino-2,6-dinitrotoluene. Trinitrotoluene + 2 NADPH + 2 H+ <=> 4-Hydroxylamino-2,6-dinitrotoluene + 2 NADP+ + H2O (R08014, EC 1.-.-.-). Catalysed by nitroreductase: nfsA (SeD_A0979); nitroreductase / dihydropteridine reductase: SeD_A0674; N-ethylmaleimide reductase: SeD_A1907.
2,4-Diamino-6-nitrotoluene <=> 2,4-Diamino-6-hydroxylaminotoluene (R08034, EC 1.12.99.6). Catalysed by hydrogenase large subunit: SeD_A1531, SeD_A1798, hybC (SeD_A3495); hydrogenase small subunit: SeD_A1532, SeD_A1797, hybO (SeD_A3498).
Trinitrotoluene <=> 4-Hydroxylamino-2,6-dinitrotoluene. Trinitrotoluene + 2 NADH + 2 H+ <=> 4-Hydroxylamino-2,6-dinitrotoluene + 2 NAD+ + H2O (R08017, EC 1.-.-.-). Catalysed by nitroreductase: nfsA; nitroreductase / dihydropteridine reductase: SeD_A0674; N-ethylmaleimide reductase: SeD_A1907.
Trinitrotoluene <=> 2-Hydroxylamino-4,6-dinitrotoluene. Trinitrotoluene + 2 NADH + 2 H+ <=> 2-Hydroxylamino-4,6-dinitrotoluene + 2 NAD+ + H2O (R08042, EC 1.-.-.-). Catalysed by nitroreductase: nfsA; nitroreductase / dihydropteridine reductase: SeD_A0674; N-ethylmaleimide reductase: SeD_A1907.
Nerol <=> cis-Citral. Nerol + NADP+ <=> cis-Citral + NADPH + H+ (R08083, EC 1.1.1.183). Catalysed by alcohol/geraniol dehydrogenase (NADP+): SeD_A4871.
2-Amino-2-deoxy-D-gluconate <=> D-Glucosaminate-6-phosphate. 2-Amino-2-deoxy-D-gluconate + Protein N(pi)-phospho-L-histidine <=> D-Glucosaminate-6-phosphate + Protein histidine (R10407, EC 2.7.1.203). Catalysed by D-glucosaminate PTS system EIIA component: SeD_A4165; D-glucosaminate PTS system EIIB component: SeD_A4164; D-glucosaminate PTS system EIIC component: SeD_A4163; D-glucosaminate PTS system EIID component: SeD_A4162.
D-Glucosaminate-6-phosphate <=> 2-Dehydro-3-deoxy-6-phospho-D-gluconate. D-Glucosaminate-6-phosphate <=> 2-Dehydro-3-deoxy-6-phospho-D-gluconate + Ammonia (R10408, EC 4.3.1.29). Catalysed by D-glucosaminate-6-phosphate ammonia-lyase: SeD_A4161.
3,24-Dioxocholest-4-en-26-oyl-CoA <=> 3-Oxochol-4-en-24-oyl-CoA. 3,24-Dioxocholest-4-en-26-oyl-CoA + CoA <=> 3-Oxochol-4-en-24-oyl-CoA + Propanoyl-CoA (R13467, EC 2.3.1.16). Catalysed by acetyl-CoA acyltransferase: fadI, fadA.
3,22-Dioxochol-4-en-24-oyl-CoA <=> 3-Oxopregnene-20-carboxyl-CoA. 3,22-Dioxochol-4-en-24-oyl-CoA + CoA <=> 3-Oxopregnene-20-carboxyl-CoA + Acetyl-CoA (R13471, EC 2.3.1.16). Catalysed by acetyl-CoA acyltransferase: fadI, fadA.
3-[(3aS,4S,5R,7aS)-5-Hydroxy-7a-methyl-1-oxooctahydro-1H-inden-4-yl]-3-oxopropanoyl-CoA <=> (3aS,4S,5R,7aS)-5-Hydroxy-7a-methyl-1-oxooctahydro-1H-indene-4-carboxyl-CoA + Acetyl-CoA. 3-[(3aS,4S,5R,7aS)-5-Hydroxy-7a-methyl-1-oxooctahydro-1H-inden-4-yl]-3-oxopropanoyl-CoA + CoA <=> (3aS,4S,5R,7aS)-5-Hydroxy-7a-methyl-1-oxooctahydro-1H-indene-4-carboxyl-CoA + Acetyl-CoA (R13479, EC 2.3.1.16). Catalysed by acetyl-CoA acyltransferase: fadI, fadA.
9-Carboxy-6-methyl-3,7-dioxononanoyl-CoA <=> 7-Carboxy-4-methyl-5-oxoheptanoyl-CoA. 9-Carboxy-6-methyl-3,7-dioxononanoyl-CoA + CoA <=> 7-Carboxy-4-methyl-5-oxoheptanoyl-CoA + Acetyl-CoA (R13483, EC 2.3.1.16). Catalysed by acetyl-CoA acyltransferase: fadI, fadA.

## Other genes on the map
kduI (SeD_A3350): 4-deoxy-L-threo-5-hexosulose-uronate ketol-isomerase [K01815; EC 5.3.1.17]
SeD_A3303: fuscose operon FucU protein [K02431; EC 5.1.3.29]
torC (SeD_A4213): trimethylamine-N-oxide reductase c-type cytochrome TorC [K03532]
SeD_A4211: chaperone protein TorD [K03533]
fdx (SeD_A2912): ferredoxin, 2Fe-2S [K04755]

## Modules complete in this genome
Pentose phosphate pathway, oxidative phase, glucose-6P => ribulose-5P (M00006)
Entner-Doudoroff pathway, glucose-6P => glyceraldehyde-3P + pyruvate (M00008)
Assimilatory sulfate reduction, sulfate => H2S (M00176)
Homoprotocatechuate degradation, homoprotocatechuate => 2-oxohept-3-enedioate (M00533)
Ascorbate degradation, ascorbate => D-xylulose-5P (M00550)
Dissimilatory nitrate reduction, nitrate => ammonia (M00530)
Phosphate acetyltransferase-acetate kinase pathway, acetyl-CoA => acetate (M00579)
CAM (Crassulacean acid metabolism), dark (M00168)
Methylcitrate cycle (M00982)

## Related pathways
Glycolysis / Gluconeogenesis; Citrate cycle (TCA cycle); Pentose phosphate pathway; Fructose and mannose metabolism; Ascorbate and aldarate metabolism; Purine metabolism; Glycine, serine and threonine metabolism; Lysine biosynthesis; Lysine degradation; Tyrosine metabolism; Phenylalanine metabolism; Benzoate degradation; Phosphonate and phosphinate metabolism; Inositol phosphate metabolism; Pyruvate metabolism; Chloroalkane and chloroalkene degradation; Naphthalene degradation; Aminobenzoate degradation; Glyoxylate and dicarboxylate metabolism; Nitrotoluene degradation; Styrene degradation; Methane metabolism; Vitamin B6 metabolism; Nicotinate and nicotinamide metabolism; Pinene, camphor and geraniol degradation; Nitrogen metabolism; Sulfur metabolism; Caprolactam degradation
